One subsystem of Pantoea_agglomerans_299R_SEED_model (roschlec/phdproject), a genome-scale metabolic model of Pantoea agglomerans 299R: 73 reactions and 59 genes.
The model file names no subsystems; reactions are grouped by the subsystem or pathway that their identifiers have in BiGG, VMH, KEGG or MetaCyc, so a group may be only a fragment of its pathway.

1. ATP:AMP phosphotransferase, EC 2.7.4.3
   ATP + AMP + H+ <=> 2 ADP  (cytosol_0)
   Genes: fig|6666666.267997.peg.1225

2. AMP phosphoribohydrolase, EC 3.2.2.4
   H2O + AMP <=> ribose-5-phosphate + Adenine  (cytosol_0)
   Genes: fig|6666666.267997.peg.3583

3. Adenosine ribohydrolase, EC 3.2.2.1, 3.2.2.7, 3.2.2.8
   H2O + Adenosine <=> D-Ribose + Adenine  (cytosol_0)
   Genes: fig|6666666.267997.peg.2260 or fig|6666666.267997.peg.1605

4. Xanthosine ribohydrolase, EC 3.2.2.1, 3.2.2.8
   H2O + Xanthosine <=> D-Ribose + XAN  (cytosol_0)
   Genes: fig|6666666.267997.peg.2260 or fig|6666666.267997.peg.1605

5. Inosine ribohydrolase, EC 3.2.2.1, 3.2.2.2, 3.2.2.8
   H2O + Inosine <=> D-Ribose + HYXN  (cytosol_0)
   Genes: fig|6666666.267997.peg.1605 or fig|6666666.267997.peg.2260

6. Guanosine ribohydrolase, EC 3.2.2.1, 3.2.2.8
   H2O + Guanosine <=> D-Ribose + Guanine  (cytosol_0)
   Genes: fig|6666666.267997.peg.2260 or fig|6666666.267997.peg.1605

7. guanosine phosphate alpha D ribosyltransferase, EC 2.4.2.1, 2.4.2.15
   Phosphate + Guanosine <=> Guanine + Ribose 1-phosphate  (cytosol_0)
   Genes: fig|6666666.267997.peg.278

8. GMP diphosphate 5 phospho alpha D ribosyltransferase, EC 2.4.2.22, 2.4.2.7, 2.4.2.8
   PRPP + Guanine => PPi + H+ + GMP  (cytosol_0)
   Genes: fig|6666666.267997.peg.3704 or fig|6666666.267997.peg.1781

9. inosine 5 phosphate NADP plus oxidoreductase aminating, EC 1.6.6.8, 1.7.1.7
   NADPH + 2 H+ + GMP => NADP + NH3 + IMP  (cytosol_0)
   Genes: fig|6666666.267997.peg.3739

10. IMP:L-aspartate ligase (GDP-forming), EC 6.3.4.4
   GTP + L-Aspartate + IMP => Phosphate + GDP + 2 H+ + Adenylosuccinate  (cytosol_0)
   Genes: fig|6666666.267997.peg.4050

11. N6 1 2 dicarboxyethylAMP AMP lyase fumarate forming, EC 4.3.2.2
   Adenylosuccinate <=> AMP + Fumarate  (cytosol_0)
   Genes: fig|6666666.267997.peg.854 or fig|6666666.267997.peg.854

12. 1 5 Phosphoribosyl 5 amino 4 N succinocarboxamide imidazole AMP lyase, EC 4.3.2.2
   SAICAR <=> H+ + Fumarate + AICAR  (cytosol_0)
   Genes: fig|6666666.267997.peg.854 or fig|6666666.267997.peg.854

13. 10 Formyltetrahydrofolate 5 phosphoribosyl 5 amino 4 imidazolecarboxamide formyltransferase, EC 2.1.2.3
   10-Formyltetrahydrofolate + AICAR <=> Tetrahydrofolate + FAICAR  (cytosol_0)
   Genes: fig|6666666.267997.peg.1051 and fig|6666666.267997.peg.1051

14. 10 Formyltetrahydrofolate 5 phosphoribosylglycinamide formyltransferase, EC 2.1.2.2
   10-Formyltetrahydrofolate + GAR <=> H+ + Tetrahydrofolate + N-Formyl-GAR  (cytosol_0)
   Genes: fig|6666666.267997.peg.360 or fig|6666666.267997.peg.360

15. 5 Phosphoribosylformylglycinamide L glutamine amido ligase ADP forming, EC 6.3.5.3
   H2O + ATP + L-Glutamine + N-Formyl-GAR => ADP + Phosphate + L-Glutamate + H+ + 5'-Phosphoribosylformylglycinamidine  (cytosol_0)
   Genes: fig|6666666.267997.peg.309 and fig|6666666.267997.peg.309 and unknown gene

16. 2 Formamido N1 5 phosphoribosylacetamidine cyclo ligase ADP forming, EC 6.3.3.1
   ATP + 5'-Phosphoribosylformylglycinamidine <=> ADP + Phosphate + H+ + AIR  (cytosol_0)
   Genes: fig|6666666.267997.peg.361 or fig|6666666.267997.peg.361

17. IMP 1,2-hydrolase (decyclizing), EC 2.1.2.3, 3.5.4.10
   H2O + IMP <=> FAICAR  (cytosol_0)
   Genes: fig|6666666.267997.peg.1051 and fig|6666666.267997.peg.1051

18. Inosine 5'-monophosphate phosphohydrolase, EC 3.1.3.5, 3.1.3.99
   H2O + IMP => Phosphate + Inosine  (cytosol_0)
   Genes: fig|6666666.267997.peg.687

19. inosine phosphate alpha D ribosyltransferase, EC 2.4.2.1, 2.4.2.15
   Phosphate + Inosine <=> HYXN + Ribose 1-phosphate  (cytosol_0)
   Genes: fig|6666666.267997.peg.278

20. IMP diphosphate phospho D ribosyltransferase, EC 2.4.2.8
   PRPP + HYXN => PPi + H+ + IMP  (cytosol_0)
   Genes: fig|6666666.267997.peg.3704

21. IMP:NAD+ oxidoreductase, EC 1.1.1.205
   H2O + NAD + IMP <=> NADH + H+ + XMP  (cytosol_0)
   Genes: fig|6666666.267997.peg.346

22. Xanthosine-5'-phosphate:L-glutamine amido-ligase (AMP-forming), EC 6.3.5.2
   H2O + ATP + L-Glutamine + XMP => PPi + AMP + L-Glutamate + 3 H+ + GMP  (cytosol_0)
   Genes: fig|6666666.267997.peg.347 or fig|6666666.267997.peg.2939

23. Guanosine 5'-monophosphate phosphohydrolase, EC 3.1.3.5
   H2O + GMP => Phosphate + Guanosine  (cytosol_0)
   Genes: fig|6666666.267997.peg.687

24. ATP guanosine 5 phosphotransferase, EC 2.7.1.73
   ATP + Guanosine <=> ADP + H+ + GMP  (cytosol_0)
   Genes: fig|6666666.267997.peg.1223

25. Guanosine 3',5'-cyclic phosphate 5'-nucleotidohydrolase, EC 3.1.4.17, 3.1.4.35
   H2O + cGMP <=> H+ + GMP  (cytosol_0)
   Genes: fig|6666666.267997.peg.220 or fig|6666666.267997.peg.375

26. ATP GMP phosphotransferase, EC 2.7.4.8
   ATP + H+ + GMP <=> ADP + GDP  (cytosol_0)
   Genes: (fig|6666666.267997.peg.2451 or fig|6666666.267997.peg.1872) or (fig|6666666.267997.peg.1872 or fig|6666666.267997.peg.2451)

27. Xanthosine 5'-phosphate phosphohydrolase, EC 3.1.3.5
   H2O + XMP => Phosphate + Xanthosine  (cytosol_0)
   Genes: fig|6666666.267997.peg.687

28. Xanthosine:orthophosphate ribosyltransferase, EC 2.4.2.-, 2.4.2.1
   Phosphate + Xanthosine <=> XAN + Ribose 1-phosphate  (cytosol_0)
   Genes: fig|6666666.267997.peg.278

29. hypoxanthine NAD plus oxidoreductase, EC 1.17.1.4
   H2O + NAD + HYXN <=> NADH + H+ + XAN  (cytosol_0)
   Genes: fig|6666666.267997.peg.3111 or fig|6666666.267997.peg.47 or (fig|6666666.267997.peg.48 or fig|6666666.267997.peg.3110)

30. xanthine:NAD+ oxidoreductase, EC 1.1.1.204, 1.17.1.4
   H2O + NAD + XAN => NADH + H+ + Urate  (cytosol_0)
   Genes: fig|6666666.267997.peg.3111 or fig|6666666.267997.peg.47 or (unknown gene and (fig|6666666.267997.peg.48 or fig|6666666.267997.peg.3110) and unknown gene)

31. Urate:oxygen oxidoreductase, EC 1.7.3.3
   H2O + O2 + Urate <=> H2O2 + 5-Hydroxyisourate  (cytosol_0)
   Genes: fig|6666666.267997.peg.2524

32. 5-Hydroxyisourate amidohydrolase, EC 3.5.2.17
   H2O + 5-Hydroxyisourate => H+ + 5-Hydroxy-2-oxo-4-ureido-2,5-dihydro-1H-imidazole-5-carboxylate  (cytosol_0)
   Genes: fig|6666666.267997.peg.915

33. rxn04457
   5-Hydroxy-2-oxo-4-ureido-2,5-dihydro-1H-imidazole-5-carboxylate => CO2 + (R)-Allantoin  (cytosol_0)
   Genes: unknown gene

34. XMP:pyrophosphate phosphoribosyltransferase, EC 2.4.2.22, 2.4.2.8
   PRPP + XAN => PPi + H+ + XMP  (cytosol_0)
   Genes: fig|6666666.267997.peg.3704 or fig|6666666.267997.peg.1781

35. Adenosine phosphate alpha D ribosyltransferase, EC 2.4.2.1
   Phosphate + Adenosine <=> Adenine + Ribose 1-phosphate  (cytosol_0)
   Genes: fig|6666666.267997.peg.278

36. AMP diphosphate phospho D ribosyltransferase, EC 2.4.2.7, 2.4.2.8
   PRPP + Adenine => PPi + AMP + H+  (cytosol_0)
   Genes: fig|6666666.267997.peg.1232

37. Deoxyadenosine:orthophosphate ribosyltransferase, EC 2.4.2.1
   Phosphate + Deoxyadenosine <=> Adenine + deoxyribose-1-phosphate  (cytosol_0)
   Genes: fig|6666666.267997.peg.278

38. Deoxyguanosine:orthophosphate ribosyltransferase, EC 2.4.2.1, 2.4.2.4
   Phosphate + Deoxyguanosine <=> Guanine + deoxyribose-1-phosphate  (cytosol_0)
   Genes: fig|6666666.267997.peg.278

39. Guanine aminohydrolase, EC 3.5.4.3
   H2O + H+ + Guanine => NH3 + XAN  (cytosol_0)
   Genes: (fig|6666666.267997.peg.3112 or fig|6666666.267997.peg.1055) or fig|6666666.267997.peg.2997

40. Deoxyinosine:orthophosphate ribosyltransferase, EC 2.4.2.1, 2.4.2.4
   Phosphate + Deoxyinosine <=> HYXN + deoxyribose-1-phosphate  (cytosol_0)
   Genes: fig|6666666.267997.peg.278

41. ATP:inosine 5'-phosphotransferase, EC 2.7.1.73
   ATP + Inosine <=> ADP + H+ + IMP  (cytosol_0)
   Genes: fig|6666666.267997.peg.1223

42. 1-(5-Phospho-D-ribosyl)-5-amino-4-imidazolecarboxylate carboxy-lyase, EC 4.1.1.21
   H+ + 5'-Phosphoribosyl-4-carboxy-5-aminoimidazole => CO2 + AIR  (cytosol_0)
   Genes: (fig|6666666.267997.peg.702 and fig|6666666.267997.peg.701) or fig|6666666.267997.peg.701 or fig|6666666.267997.peg.702

43. 2'-Deoxyguanosine 5'-monophosphate phosphohydrolase, EC 3.1.3.5
   H2O + dGMP => Phosphate + Deoxyguanosine  (cytosol_0)
   Genes: fig|6666666.267997.peg.687

44. 2 Deoxyguanosine 5 triphosphate oxydized thioredoxin 2 oxidoreductase, EC 1.17.4.2
   GTP + trdrd => H2O + dGTP + trdox  (cytosol_0)
   Genes: fig|6666666.267997.peg.1705

45. ATP dGDP phosphotransferase, EC 2.7.4.6
   ATP + dGDP <=> ADP + dGTP  (cytosol_0)
   Genes: fig|6666666.267997.peg.332

46. 5 phosphoribosylamine diphosphate phospho alpha D ribosyltransferase glutamate amidating, EC 2.4.2.14
   H2O + L-Glutamine + PRPP => PPi + L-Glutamate + H+ + 5-Phosphoribosylamine  (cytosol_0)
   Genes: fig|6666666.267997.peg.3485 or fig|6666666.267997.peg.3252

47. 5-Phospho-D-ribosylamine:glycine ligase (ADP-forming), EC 6.3.4.13
   ATP + Glycine + 5-Phosphoribosylamine => ADP + Phosphate + H+ + GAR  (cytosol_0)
   Genes: fig|6666666.267997.peg.1050

48. ATP GDP phosphotransferase, EC 2.7.4.6
   ATP + GDP <=> ADP + GTP  (cytosol_0)
   Genes: fig|6666666.267997.peg.332

49. Adenosine 5'-monophosphate phosphohydrolase, EC 3.1.3.5
   H2O + AMP => Phosphate + Adenosine  (cytosol_0)
   Genes: fig|6666666.267997.peg.687

50. ATP:adenosine 5'-phosphotransferase, EC 2.7.1.20, 2.7.1.74
   ATP + Adenosine <=> ADP + AMP + H+  (cytosol_0)
   Genes: fig|6666666.267997.peg.3740

51. Adenosine aminohydrolase, EC 3.5.4.4
   H2O + H+ + Adenosine => NH3 + Inosine  (cytosol_0)
   Genes: fig|6666666.267997.peg.2997

52. P1 P4 bis5 adenosyl tetraphosphate nucleotidebisphosphohydrolase, EC 3.6.1.41
   H2O + AppppA => 2 ADP  (cytosol_0)
   Genes: fig|6666666.267997.peg.3785

53. ATP:(d)GMP phosphotransferase, EC 2.7.4.12, 2.7.4.8
   ATP + H+ + dGMP <=> ADP + dGDP  (cytosol_0)
   Genes: (fig|6666666.267997.peg.2451 or fig|6666666.267997.peg.1872) or (fig|6666666.267997.peg.2451 or fig|6666666.267997.peg.1872)

54. 1 5 Phosphoribosyl 5 amino 4 carboxyimidazole L aspartate ligase ADP forming, EC 6.3.2.6
   ATP + L-Aspartate + 5'-Phosphoribosyl-4-carboxy-5-aminoimidazole => ADP + Phosphate + H+ + SAICAR  (cytosol_0)
   Genes: fig|6666666.267997.peg.381 or fig|6666666.267997.peg.361

55. ATP IDP phosphotransferase, EC 2.7.4.6
   ATP + IDP <=> ADP + ITP  (cytosol_0)
   Genes: fig|6666666.267997.peg.332

56. ADPribose ribophosphohydrolase, EC 3.6.1.-, 3.6.1.13, 3.6.1.21
   H2O + ADPribose => AMP + 2 H+ + ribose-5-phosphate  (cytosol_0)
   Genes: fig|6666666.267997.peg.218

57. 2 Deoxyadenosine 5 diphosphate oxidized thioredoxin 2 oxidoreductase, EC 1.17.4.1
   ADP + trdrd => H2O + dADP + trdox  (cytosol_0)
   Genes: fig|6666666.267997.peg.3449 or (fig|6666666.267997.peg.1205 and fig|6666666.267997.peg.1206 and fig|6666666.267997.peg.1204) or fig|6666666.267997.peg.3448

58. ATP dAMP phosphotransferase, EC 2.7.4.11, 2.7.4.3
   ATP + H+ + dAMP <=> ADP + dADP  (cytosol_0)
   Genes: fig|6666666.267997.peg.1225

59. ATP dADP phosphotransferase, EC 2.7.4.6
   ATP + dADP <=> ADP + dATP  (cytosol_0)
   Genes: fig|6666666.267997.peg.332

60. ATP:sulfate adenylyltransferase, EC 2.7.7.4
   ATP + Sulfate <=> PPi + APS  (cytosol_0)
   Genes: fig|6666666.267997.peg.540 or fig|6666666.267997.peg.539

61. ATP:adenylylsulfate 3'-phosphotransferase, EC 2.7.1.25
   ATP + APS <=> ADP + 3-phosphoadenylylsulfate + H+  (cytosol_0)
   Genes: fig|6666666.267997.peg.538

62. ATP GTP 3 diphosphotransferase, EC 2.7.6.5
   ATP + GTP <=> AMP + 2 H+ + Guanosine 5'-triphosphate,3'-diphosphate  (cytosol_0)
   Genes: fig|6666666.267997.peg.3674 or fig|6666666.267997.peg.1874

63. Guanosine 3'-diphosphate 5'-triphosphate 5'-phosphohydrolase, EC 3.6.1.11, 3.6.1.40
   H2O + Guanosine 5'-triphosphate,3'-diphosphate => Phosphate + H+ + Guanosine 3',5'-bis(diphosphate)  (cytosol_0)
   Genes: fig|6666666.267997.peg.2209

64. guanosine 3 5 bisdiphosphate 3 diphosphohydrolase, EC 3.1.7.2
   H2O + Guanosine 3',5'-bis(diphosphate) => PPi + GDP  (cytosol_0)
   Genes: fig|6666666.267997.peg.1874

65. ATP diphosphate lyase cyclizing 3 5 cyclic AMP forming, EC 4.6.1.1
   ATP => PPi + H+ + cAMP  (cytosol_0)
   Genes: (fig|6666666.267997.peg.209 or fig|6666666.267997.peg.3549) or (fig|6666666.267997.peg.209 or fig|6666666.267997.peg.3549)

66. Adenosine 3',5'-phosphate 5'-nucleotidohydrolase, EC 3.1.4.17, 3.1.4.53
   H2O + cAMP <=> AMP + H+  (cytosol_0)
   Genes: fig|6666666.267997.peg.220 or fig|6666666.267997.peg.375

67. 2',3'-Cyclic AMP 3'-nucleotidohydrolase, EC 3.1.4.16
   H2O + 2',3'-Cyclic AMP => H+ + 3'-AMP  (cytosol_0)
   Genes: fig|6666666.267997.peg.4065

68. 2',3'-Cyclic GMP 3'-nucleotidohydrolase, EC 3.1.4.16
   H2O + 2',3'-Cyclic GMP => H+ + Gp  (cytosol_0)
   Genes: fig|6666666.267997.peg.4065

69. 2'-Deoxyadenosine 5'-monophosphate phosphohydrolase, EC 3.1.3.5
   H2O + dAMP => Phosphate + Deoxyadenosine  (cytosol_0)
   Genes: fig|6666666.267997.peg.687

70. Deoxyadenosine aminohydrolase, EC 3.5.4.4
   H2O + H+ + Deoxyadenosine => NH3 + Deoxyinosine  (cytosol_0)
   Genes: fig|6666666.267997.peg.2997

71. 2 Deoxyguanosine 5 diphosphate oxidized thioredoxin 2 oxidoreductase, EC 1.17.4.1
   GDP + trdrd => H2O + dGDP + trdox  (cytosol_0)
   Genes: fig|6666666.267997.peg.3449 or (fig|6666666.267997.peg.1206 and fig|6666666.267997.peg.1205 and fig|6666666.267997.peg.1204) or fig|6666666.267997.peg.3448

72. ATP:carbamate phosphotransferase, EC 2.7.2.2
   ATP + CO2 + NH3 <=> ADP + 2 H+ + Carbamoylphosphate  (cytosol_0)
   Genes: fig|6666666.267997.peg.1687

73. 2 Deoxyadenosine 5 triphosphate oxydized thioredoxin 2 oxidoreductase, EC 1.17.4.2
   ATP + trdrd => H2O + dATP + trdox  (cytosol_0)
   Genes: fig|6666666.267997.peg.1705

Genes: fig|6666666.267997.peg.3704, fig|6666666.267997.peg.278, fig|6666666.267997.peg.854, fig|6666666.267997.peg.3111, fig|6666666.267997.peg.47, fig|6666666.267997.peg.48, fig|6666666.267997.peg.3110, fig|6666666.267997.peg.220, fig|6666666.267997.peg.375, fig|6666666.267997.peg.2524, fig|6666666.267997.peg.538, fig|6666666.267997.peg.1874, fig|6666666.267997.peg.3739, fig|6666666.267997.peg.1225, fig|6666666.267997.peg.687, fig|6666666.267997.peg.3583, fig|6666666.267997.peg.702, fig|6666666.267997.peg.701, fig|6666666.267997.peg.347, fig|6666666.267997.peg.2939, fig|6666666.267997.peg.1705, fig|6666666.267997.peg.2209, fig|6666666.267997.peg.2260, fig|6666666.267997.peg.1605, fig|6666666.267997.peg.1232, fig|6666666.267997.peg.3485, fig|6666666.267997.peg.3252, fig|6666666.267997.peg.332, fig|6666666.267997.peg.4050, fig|6666666.267997.peg.3785, fig|6666666.267997.peg.2451, fig|6666666.267997.peg.1872, fig|6666666.267997.peg.1781, fig|6666666.267997.peg.381, fig|6666666.267997.peg.361, fig|6666666.267997.peg.1051, fig|6666666.267997.peg.218, fig|6666666.267997.peg.1050, fig|6666666.267997.peg.3449, fig|6666666.267997.peg.1205, fig|6666666.267997.peg.1206, fig|6666666.267997.peg.1204, fig|6666666.267997.peg.3448, fig|6666666.267997.peg.540, fig|6666666.267997.peg.539, fig|6666666.267997.peg.1223, fig|6666666.267997.peg.3674, fig|6666666.267997.peg.209, fig|6666666.267997.peg.3549, fig|6666666.267997.peg.4065, fig|6666666.267997.peg.346, fig|6666666.267997.peg.309, fig|6666666.267997.peg.3740, fig|6666666.267997.peg.1687, fig|6666666.267997.peg.915, fig|6666666.267997.peg.3112, fig|6666666.267997.peg.1055, fig|6666666.267997.peg.2997, fig|6666666.267997.peg.360

Subsystem: Purine metabolism